Sulfur metabolism in an organism or community that the file does not name
Subsystem of Kiwi (AsaLap/PlantGEMs), a genome-scale metabolic model of an organism or community that the file does not name. It holds 4 reactions and 13 genes.

- ATP_c + Sulfate_c -> Pyrophosphate_c + Adenylyl sulfate in the cytosol. sulfate adenylyltransferase 3 / ATP-sulfurylase 3 (APS3) (EC 2.7.7.4), encoded by PSR92767 or PSS31267 or PSR99602 or PSS33831 or PSR92767 or PSS31267 or PSR99602.
- L-Serine_c + Acetyl-CoA -> O-Acetyl-L-serine + CoA_c in the cytosol. serine O-acetyltransferase, putative (EC 2.3.1.30), encoded by PSS06040 or PSR85389 or PSS10431 or PSS24764 or PSS07361 or PSS07361 or PSR85389 or PSS06040 or PSS10431 or PSS24764.
- Sulfite + 3 Reduced ferredoxin -> Hydrogen sulfide_c + 3 Oxidized ferredoxin + 3 H2O_c in the cytosol. sulphite reductase (EC 1.8.7.1), encoded by PSR86818 or PSR90185.
- 3'-Phosphoadenylyl sulfate + H2O_c -> Adenylyl sulfate + Orthophosphate_c in the cytosol. 3(2),5-bisphosphate nucleotidase (EC 3.1.3.57), encoded by PSS21552 or PSS09843.

Genes: PSS21552, PSS09843, PSR92767, PSS31267, PSR99602, PSS33831, PSS06040, PSR85389, PSS10431, PSS24764, PSS07361, PSR86818, PSR90185